SRR9205813.asm1 (Gibbons-Lab/2021_microbiome_course_data): Pyrimidine catabolism
Organism: an organism or community that the file does not name
3 reactions and 3 genes.
The model file names no subsystems; reactions are grouped by the subsystem or pathway that their identifiers have in BiGG, VMH, KEGG or MetaCyc, so a group may be only a fragment of its pathway.

- 5,6-Dihydrothymine + H2O -> 3-Ureidoisobutyrate + H+ in the cytosol. Dihydropyrimidinase (dihydrothymine) (EC 3.5.2.2), encoded by k141_22_168.
- 5,6-dihydrouracil + NADP+ <-> H+ + NADPH + Uracil in the cytosol. Dihydrouracil dehydrogenase (NADP) (EC 1.3.1.2), encoded by k141_87_94 or (k141_20_98 and k141_87_94).
- 5,6-Dihydrothymine + NADP+ <-> H+ + NADPH + Thymine in the cytosol. Dihydrothymin dehydrogenase (NADP) (EC 1.3.1.2), encoded by k141_87_94 or (k141_20_98 and k141_87_94).

Genes: k141_22_168, k141_87_94, k141_20_98